Glycine and Serine Metabolism in an organism or community that the file does not name
Subsystem of MegaModel for ASV00030;seqs=1023078;samples=1476 from 1 members (ModelSEED/MicrobiomeNotebooks), a genome-scale metabolic model of an organism or community that the file does not name. It holds 3 reactions and 3 genes.
The model file names no subsystems; reactions are grouped by the subsystem or pathway that their identifiers have in BiGG, VMH, KEGG or MetaCyc, so a group may be only a fragment of its pathway.

1. Glycerate Kinase, EC 2.7.1.165, 2.7.1.31
   D-glycerate + ATP → D-Glycerate 2-phosphate + ADP + H+  (cytosol)
   Genes: g.239965.CDS.809

2. Phosphoserine Transaminase, EC 2.6.1.52
   3-phosphonatooxypyruvate(3-) + L-glutamate → O-Phospho-L-serine + 2-Oxoglutarate  (cytosol)
   Genes: g.239965.CDS.40

3. Phosphoserine Phosphatase (L-Serine), EC 3.1.3.3
   H2O + O-Phospho-L-serine → phosphate + L-serine  (cytosol)
   Genes: g.239965.CDS.886